One subsystem of Prokaryote_Universal (emmamglass/reconstructor), a genome-scale metabolic model of an organism or community that the file does not name: 4778 reactions (part 10 of 19).
The model file names no subsystems; reactions are grouped by the subsystem or pathway that their identifiers have in BiGG, VMH, KEGG or MetaCyc, so a group may be only a fragment of its pathway.

2494. transport of cis,cis-muconate [extraorganism-cytosol](secondary symport)
   H+ [extracellular] + cis,cis-Muconate [extracellular] <-> H+ [cytosol] + cis,cis-Muconate [cytosol]

2495. muconate transport in via proton symport
   H+ [extracellular] + cis,cis-Muconate [extracellular] <-> H+ [cytosol] + cis,cis-Muconate [cytosol]

2496. transport of benzoate [periplasm-cytosol](secondary symport) irreversible
   H+ [extracellular] + Benzoate [extracellular] <-> H+ [cytosol] + Benzoate [cytosol]

2497. transport of benzoate [extraorganism-periplasm](passive)
   Benzoate [extracellular] <-> Benzoate [cytosol]

2498. transport of vanillate [extraorganism-cytosol](secondary symport)
   H+ [extracellular] + Vanillate [extracellular] <-> H+ [cytosol] + Vanillate [cytosol]

2499. Vanillate/proton symport transport
   H+ [extracellular] + Vanillate [extracellular] <-> H+ [cytosol] + Vanillate [cytosol]

2500. Vanillate transport via diffusion (extracellular to periplasm)
   Vanillate [extracellular] <-> Vanillate [cytosol]

2501. transport of toluene [extraorganism-cytosol](primary active atp)
   H2O [extracellular] + ATP [cytosol] + Toluol [extracellular] -> ADP [cytosol] + Phosphate [cytosol] + H+ [cytosol] + Toluol [cytosol]

2502. toluene  outer membrane porin transport
   Toluol [extracellular] <-> Toluol [cytosol]

2503. passive diffusion
   Toluol [extracellular] <-> Toluol [cytosol]

2504. transport of tricarballylate [extraorganism-cytosol](secondary symport)
   H+ [extracellular] + tricarballylate [extracellular] <-> H+ [cytosol] + tricarballylate [cytosol]

2505. Tricarballylate Transport In Via Proton Symport
   H+ [extracellular] + tricarballylate [extracellular] <-> H+ [cytosol] + tricarballylate [cytosol]

2506. transport of na+ [extraorganism-cytosol](secondary antiport)
   H+ [extracellular] + Na+ [extracellular] <-> H+ [cytosol] + Na+ [cytosol]

2507. transport of phosphate [extraorganism-cytosol](secondary symport)
   Phosphate [extracellular] + H+ [extracellular] <-> Phosphate [cytosol] + H+ [cytosol]

2508. transport of suberate [extraorganism-cytosol](secondary symport)
   H+ [extracellular] + suberate [extracellular] <-> H+ [cytosol] + suberate [cytosol]

2509. D-Threonine transport via proton symport
   H+ [extracellular] + D-Threonine [extracellular] <-> H+ [cytosol] + D-Threonine [cytosol]

2510. 2-Oxobutanoate transport via proton symport
   H+ [extracellular] + 2-Oxobutyrate [extracellular] <-> H+ [cytosol] + 2-Oxobutyrate [cytosol]

2511. 2obut transporter (mitochondrial)
   2-Oxobutyrate [extracellular] <-> 2-Oxobutyrate [cytosol]

2512. Trans-Rxnavi-26408.Ce.Brachyexp.2-Oxobutanoate_2-Oxobutanoate
   2-Oxobutyrate [extracellular] <-> 2-Oxobutyrate [cytosol]

2513. 2-Oxobutanoate transport
   H+ [extracellular] + 2-Oxobutyrate [extracellular] <-> H+ [cytosol] + 2-Oxobutyrate [cytosol]

2514. 2-Oxobutanoate transport
   H+ [extracellular] + 2-Oxobutyrate [extracellular] <-> H+ [cytosol] + 2-Oxobutyrate [cytosol]

2515. alpha-Methyl-D-glucoside transport via proton symport
   H+ [extracellular] + alpha-Methyl-D-glucoside [extracellular] <-> H+ [cytosol] + alpha-Methyl-D-glucoside [cytosol]

2516. Methyl ethyl ketone transport via proton symport
   H+ [extracellular] + MEK [extracellular] <-> H+ [cytosol] + MEK [cytosol]

2517. Acetylcysteine transport via proton symport
   H+ [extracellular] + Acetylcysteine [extracellular] <-> H+ [cytosol] + Acetylcysteine [cytosol]

2518. Trans-Rxnavi-26524.Ce.Brachyexp.Glycerol_Glycerol
   H+ [extracellular] + Glycerol [extracellular] <-> H+ [cytosol] + Glycerol [cytosol]

2519. Glycerol transport via proton symport
   H+ [extracellular] + Glycerol [extracellular] <-> H+ [cytosol] + Glycerol [cytosol]

2520. Tween 80 transport via proton symport
   H+ [extracellular] + Tween 80 [extracellular] <-> H+ [cytosol] + Tween 80 [cytosol]

2521. Salicin transport via proton symport
   H+ [extracellular] + Salicin [extracellular] <-> H+ [cytosol] + Salicin [cytosol]

2522. Ethionine transport via proton symport
   H+ [extracellular] + Ethionine [extracellular] <-> H+ [cytosol] + Ethionine [cytosol]

2523. 3-Oxalomalate transport via proton symport
   3 H+ [extracellular] + 3-Oxalomalate [extracellular] <-> 3 H+ [cytosol] + 3-Oxalomalate [cytosol]

2524. Lactitol dihydrate transport via proton symport
   H+ [extracellular] + Lactitol dihydrate [extracellular] <-> H+ [cytosol] + Lactitol dihydrate [cytosol]

2525. 2-Oxopentanoic acid transport via proton symport
   H+ [extracellular] + 2-Oxovalerate [extracellular] <-> H+ [cytosol] + 2-Oxovalerate [cytosol]

2526. Trans-Rxnavi-26524.Ce.Brachyexp.Cpd-355_Cpd-355
   H+ [extracellular] + D-Lyxitol [extracellular] <-> H+ [cytosol] + D-Lyxitol [cytosol]

2527. Trans-Rxnavi-26433.Ce.Brachyexp.Cpd-355_Cpd-355
   D-Lyxitol [extracellular] <-> D-Lyxitol [cytosol]

2528. (S)-2-Methylmalate transport via proton symport
   2 H+ [extracellular] + S-Citramalate [extracellular] <-> 2 H+ [cytosol] + S-Citramalate [cytosol]

2529. Hypotaurine transport via proton symport
   H+ [extracellular] + Hypotaurine [extracellular] <-> H+ [cytosol] + Hypotaurine [cytosol]

2530. rxn47431_c
   Hypotaurine [extracellular] <-> Hypotaurine [cytosol]

2531. 3-Hydroxy-2-methylpropanoate transport via proton symport
   H+ [extracellular] + 3-Hydroxyisobutyrate [extracellular] <-> H+ [cytosol] + 3-Hydroxyisobutyrate [cytosol]

2532. -
   3-Hydroxyisobutyrate [extracellular] <-> 3-Hydroxyisobutyrate [cytosol]

2533. -
   3-Hydroxyisobutyrate [extracellular] <-> 3-Hydroxyisobutyrate [cytosol]

2534. Itaconate transport via proton symport
   2 H+ [extracellular] + Itaconate [extracellular] <-> 2 H+ [cytosol] + Itaconate [cytosol]

2535. Biuret transport via proton symport
   H+ [extracellular] + Biuret [extracellular] <-> H+ [cytosol] + Biuret [cytosol]

2536. 4-Hydroxybutanoic acid transport via proton symport
   H+ [extracellular] + 4-Hydroxybutanoate [extracellular] <-> H+ [cytosol] + 4-Hydroxybutanoate [cytosol]

2537. 5-Aminopentanoate transport via proton symport
   H+ [extracellular] + 5-Aminopentanoate [extracellular] <-> H+ [cytosol] + 5-Aminopentanoate [cytosol]

2538. 3-Sulfino-L-alanine transport via proton antiport
   H+ [extracellular] + 3-Sulfinoalanine [extracellular] <-> H+ [cytosol] + 3-Sulfinoalanine [cytosol]

2539. 3-Sulfino-L-alanine transport
   H+ [extracellular] + 3-Sulfinoalanine [extracellular] <-> H+ [cytosol] + 3-Sulfinoalanine [cytosol]

2540. 3-Sulfino-L-alanine transport
   H+ [extracellular] + 3-Sulfinoalanine [extracellular] <-> H+ [cytosol] + 3-Sulfinoalanine [cytosol]

2541. -
   3-Sulfinoalanine [extracellular] <-> 3-Sulfinoalanine [cytosol]

2542. -
   3-Sulfinoalanine [extracellular] <-> 3-Sulfinoalanine [cytosol]

2543. -
   3-Sulfinoalanine [extracellular] <-> 3-Sulfinoalanine [cytosol]

2544. N-Acetylmethionine transport via proton symport
   H+ [extracellular] + N-Acetylmethionine [extracellular] <-> H+ [cytosol] + N-Acetylmethionine [cytosol]

2545. 2-Methylmaleate transport via proton symport
   2 H+ [extracellular] + Citraconate [extracellular] <-> 2 H+ [cytosol] + Citraconate [cytosol]

2546. 6-Aminohexanoate transport via proton symport
   H+ [extracellular] + Epsilcapramine [extracellular] <-> H+ [cytosol] + Epsilcapramine [cytosol]

2547. Lipoamide transport via proton symport
   H+ [extracellular] + Lipoamide [extracellular] <-> H+ [cytosol] + Lipoamide [cytosol]

2548. Arbutin transport via proton symport
   H+ [extracellular] + Ursin [extracellular] <-> H+ [cytosol] + Ursin [cytosol]

2549. arbutin transport via PEP:Pyr PTS
   Ursin [extracellular] <-> Ursin [cytosol]

2550. 4-Aminobenzenesulfonate transport via proton symport
   H+ [extracellular] + Sulfanilic acid [extracellular] <-> H+ [cytosol] + Sulfanilic acid [cytosol]

2551. 2-Hydroxybutyrate Cotransport With Proton
   H+ [extracellular] + 2-Hydroxybutyrate [extracellular] <-> H+ [cytosol] + 2-Hydroxybutyrate [cytosol]

2552. 1-(4-Hydroxyphenyl)-2-aminoethanol transport via proton antiport
   H+ [extracellular] + Octopamine [extracellular] <-> H+ [cytosol] + Octopamine [cytosol]

2553. Laminarin transport via proton symport
   H+ [extracellular] + Laminarin [extracellular] <-> H+ [cytosol] + Laminarin [cytosol]

2554. Tween 20 transport via proton symport
   H+ [extracellular] + Tween 20 [extracellular] <-> H+ [cytosol] + Tween 20 [cytosol]

2555. Cellobiose transport via proton symport
   H+ [extracellular] + CELB [extracellular] <-> H+ [cytosol] + CELB [cytosol]

2556. cellobiose transport
   CELB [extracellular] <-> CELB [cytosol]

2557. Galactarate transport via proton symport
   2 H+ [extracellular] + Mucic acid [extracellular] <-> 2 H+ [cytosol] + Mucic acid [cytosol]

2558. Urocanate transport via proton symport
   H+ [extracellular] + Urocanate [extracellular] <-> H+ [cytosol] + Urocanate [cytosol]

2559. 2-Methylpropanamine transport via proton antiport
   H+ [extracellular] + Isobutylamine [extracellular] <-> H+ [cytosol] + Isobutylamine [cytosol]

2560. Thiourea transport via proton symport
   H+ [extracellular] + Thiourea [extracellular] <-> H+ [cytosol] + Thiourea [cytosol]

2561. Chondroitin transport via proton symport
   H+ [extracellular] + Chondroitin [extracellular] <-> H+ [cytosol] + Chondroitin [cytosol]

2562. N-Acetyl-L-glutamate transport via proton symport
   2 H+ [extracellular] + N-Acetyl-L-glutamate [extracellular] <-> 2 H+ [cytosol] + N-Acetyl-L-glutamate [cytosol]

2563. Chondroitin 6-sulfate transport via proton symport
   H+ [extracellular] + Chondroitin 6-sulfate [extracellular] <-> H+ [cytosol] + Chondroitin 6-sulfate [cytosol]

2564. Trans-Rxnavi-26524.Ce.Brachyexp.Erythritol_Erythritol
   H+ [extracellular] + Phycite [extracellular] <-> H+ [cytosol] + Phycite [cytosol]

2565. Trans-Rxnavi-26433.Ce.Brachyexp.Erythritol_Erythritol
   Phycite [extracellular] <-> Phycite [cytosol]

2566. Melezitose transport via proton symport
   H+ [extracellular] + Melezitose [extracellular] <-> H+ [cytosol] + Melezitose [cytosol]

2567. L-Xylose transport via proton symport
   H+ [extracellular] + L-Xylose [extracellular] <-> H+ [cytosol] + L-Xylose [cytosol]

2568. Cysteamine transport via proton antiport
   H+ [extracellular] + Cysteamine [extracellular] <-> H+ [cytosol] + Cysteamine [cytosol]

2569. (S)-2-Aminobutanoate transport via proton symport
   H+ [extracellular] + (S)-2-Aminobutanoate [extracellular] <-> H+ [cytosol] + (S)-2-Aminobutanoate [cytosol]

2570. Acyl Coenzyme A transport
   Acyl-CoA [extracellular] <-> Acyl-CoA [cytosol]

2571. Pyridoxal transport
   Pyridoxal [extracellular] <-> Pyridoxal [cytosol]

2572. Trans-Rxn0-214.Cp
   Pyridoxal [extracellular] <-> Pyridoxal [cytosol]

2573. 3-oxoadipate MFS transporter
   H+ [extracellular] + 3-Oxoadipate [extracellular] <-> H+ [cytosol] + 3-Oxoadipate [cytosol]

2574. 3-oxoadipate transport (e)
   3-Oxoadipate [extracellular] <-> 3-Oxoadipate [cytosol]

2575. Choline sulfate ABC transporter
   H2O [extracellular] + ATP [cytosol] + Choline sulfate [extracellular] -> ADP [cytosol] + Phosphate [cytosol] + H+ [cytosol] + Choline sulfate [cytosol]

2576. gluconate 2-dehydrogenase (periplasm)
   FAD [extracellular] + GLCN [extracellular] <-> 2-Dehydro-D-gluconate [cytosol] + FADH2 [cytosol]

2577. 2-ketogluconate transporter
   H+ [extracellular] + 2-Dehydro-D-gluconate [extracellular] <-> H+ [cytosol] + 2-Dehydro-D-gluconate [cytosol]

2578. ketogluconate transport via diffusion (extracellular to periplasm)
   2-Dehydro-D-gluconate [extracellular] <-> 2-Dehydro-D-gluconate [cytosol]

2579. 2-dehydro-D-gluconate reductase extracellular (NADPH) (irreversible)
   NADP [cytosol] + GLCN [extracellular] <-> NADPH [cytosol] + H+ [cytosol] + 2-Dehydro-D-gluconate [cytosol]

2580. 2-dehydro-D-gluconate transport (irreversible)
   2-Dehydro-D-gluconate [extracellular] <-> 2-Dehydro-D-gluconate [cytosol]

2581. catechol transport via diffusion (extracellular to periplasm)
   Catechol [extracellular] <-> Catechol [cytosol]

2582. catechol transport via diffusion ( periplasm)
   Catechol [extracellular] <-> Catechol [cytosol]

2583. conyferyl alcohol transport via diffusion (extracellular to periplasm)
   Coniferol [extracellular] <-> Coniferol [cytosol]

2584. conyferyl alcohol transport via diffusion ( periplasm)
   Coniferol [extracellular] <-> Coniferol [cytosol]

2585. ferulate transport via diffusion (extracellular to periplasm)
   Ferulate [extracellular] <-> Ferulate [cytosol]

2586. ferulate transport via diffusion ( periplasm )
   Ferulate [extracellular] <-> Ferulate [cytosol]

2587. Gallate outer membrane porin transport
   Gallate [extracellular] <-> Gallate [cytosol]

2588. GA/proton symport transport
   H+ [extracellular] + Gallate [extracellular] <-> H+ [cytosol] + Gallate [cytosol]

2589. glycine transport via ABC system, EC 3.6.3.21
   H2O [extracellular] + ATP [cytosol] + Glycine [extracellular] -> ADP [cytosol] + Phosphate [cytosol] + Glycine [cytosol] + H+ [cytosol]

2590. passive diffusion
   m-Xylene [extracellular] <-> m-Xylene [cytosol]

2591. m-xylene  outer membrane porin transport
   m-Xylene [extracellular] <-> m-Xylene [cytosol]

2592. passive diffusion
   p-Xylene [extracellular] <-> p-Xylene [cytosol]

2593. p-xylene  outer membrane porin transport
   p-Xylene [extracellular] <-> p-Xylene [cytosol]

2594. pentasulfonate transport via diffusion (extracellular to periplasm)
   pentanesulfonate [extracellular] <-> pentanesulfonate [cytosol]

2595. Vanillin transport via diffusion (extracellular to periplasm)
   Vanillin [extracellular] <-> Vanillin [cytosol]

2596. Vanillin/proton symport transport
   H+ [extracellular] + Vanillin [extracellular] <-> H+ [cytosol] + Vanillin [cytosol]

2597. pentanesulfonate transport via ABC system (periplasm)
   H2O [extracellular] + ATP [cytosol] + pentanesulfonate [extracellular] -> ADP [cytosol] + Phosphate [cytosol] + H+ [cytosol] + pentanesulfonate [cytosol]

2598. Gly-Cys ABC transporters, EC 3.A.1.5.-
   H2O [extracellular] + ATP [cytosol] + Gly-Cys [extracellular] <-> ADP [cytosol] + Phosphate [cytosol] + H+ [cytosol] + Gly-Cys [cytosol]

2599. Gly-Leu ABC transporters, EC 3.A.1.5.-
   H2O [extracellular] + ATP [cytosol] + Gly-Leu [extracellular] <-> ADP [cytosol] + Phosphate [cytosol] + H+ [cytosol] + Gly-Leu [cytosol]

2600. Gly-Phe ABC transporters, EC 3.A.1.5.-
   H2O [extracellular] + ATP [cytosol] + Gly-Phe [extracellular] <-> ADP [cytosol] + Phosphate [cytosol] + H+ [cytosol] + Gly-Phe [cytosol]

2601. Gly-Try ABC transporters, EC 3.A.1.5.-
   H2O [extracellular] + ATP [cytosol] + Gly-Tyr [extracellular] <-> ADP [cytosol] + Phosphate [cytosol] + H+ [cytosol] + Gly-Tyr [cytosol]

2602. ATP-dependent permease AUS1
   Lanosterol [extracellular] <-> Lanosterol [cytosol]

2603. ATP-dependent permease AUS1
   4,4-dimethylzymosterol [extracellular] <-> 4,4-dimethylzymosterol [cytosol]

2604. ATP-dependent permease AUS1
   Fecosterol [extracellular] <-> Fecosterol [cytosol]

2605. ATP-dependent permease AUS1
   Fecosterol [extracellular] <-> Fecosterol [cytosol]

2606. ATP-dependent permease AUS1
   Episterol [extracellular] <-> Episterol [cytosol]

2607. ATP-dependent permease AUS1
   Episterol [extracellular] <-> Episterol [cytosol]

2608. Peptide transporter PTR2
   H+ [extracellular] + Oligopeptide [extracellular] <-> H+ [cytosol] + Oligopeptide [cytosol]

2609. Vitamin B6 Transport (Plasma Membrane)
   Pyridoxol [extracellular] <-> Pyridoxol [cytosol]

2610. TRANS-RXN0-205.cp
   Pyridoxol [extracellular] <-> Pyridoxol [cytosol]

2611. Vitamin B6 Transport (Plastid Membrane)
   Pyridoxol [extracellular] <-> Pyridoxol [cytosol]

2612. NAD+ nucleosidase, mitochondrial
   H2O [extracellular] + NAD [cytosol] -> H+ [cytosol] + Nicotinamide [cytosol] + ADPribose [cytosol]

2613. Trans-Rxnbwi-115630.Ce.Maizeexp.Adenosine Diphosphate Ribose Adenosine Diphosphate Ribose
   ADPribose [extracellular] <-> ADPribose [cytosol]

2614. Trans-Rxnbwi-115630.Cg.Maizeexp.Adenosine Diphosphate Ribose Adenosine Diphosphate Ribose
   ADPribose [extracellular] <-> ADPribose [cytosol]

2615. Transport of 3-isopropylmalate, mitochondrial
   3-Isopropylmalate [extracellular] <-> 3-Isopropylmalate [cytosol]

2616. Transport of dethiobiotin, mitochondrial
   Dethiobiotin [extracellular] <-> Dethiobiotin [cytosol]

2617. Transport of (R)-mevalonate, mitochondrial
   Mevalonic acid [extracellular] <-> Mevalonic acid [cytosol]

2618. Transport of (R)-mevalonate
   Mevalonic acid [extracellular] <-> Mevalonic acid [cytosol]

2619. Transport of phosphatidate, mitochondrial
   1,2-diacyl-sn-glycerol 3-phosphate [extracellular] <-> 1,2-diacyl-sn-glycerol 3-phosphate [cytosol]

2620. Transport of sorbose, extracellular
   Sorbose [extracellular] <-> Sorbose [cytosol]

2621. Trans-Rxnavi-26524.Ce.Brachyexp.Cpd-9570_Cpd-9570
   H+ [extracellular] + Sorbose [extracellular] <-> H+ [cytosol] + Sorbose [cytosol]

2622. Transport of fucose, extracellular
   H+ [extracellular] + beta-D-Fucose [extracellular] <-> H+ [cytosol] + beta-D-Fucose [cytosol]

2623. Transport of glucosamine, extracellular
   H+ [extracellular] + Glucosamine [extracellular] <-> H+ [cytosol] + Glucosamine [cytosol]

2624. Transport of rhamnose, extracellular
   H+ [extracellular] + D-Rhamnose [extracellular] <-> H+ [cytosol] + D-Rhamnose [cytosol]

2625. Acyl-[acyl-carrier-protein] transporter, mitochondrial
   Acetyl-ACP [extracellular] <-> Acetyl-ACP [cytosol]

2626. Acyl-[acyl-carrier-protein] transporter, mitochondrial
   Butyryl-ACP [extracellular] <-> Butyryl-ACP [cytosol]

2627. Acyl-[acyl-carrier-protein] transporter, mitochondrial
   Hexanoyl-ACP [extracellular] <-> Hexanoyl-ACP [cytosol]

2628. Acyl-[acyl-carrier-protein] transporter, mitochondrial
   Octanoyl-ACP [extracellular] <-> Octanoyl-ACP [cytosol]

2629. Acyl-[acyl-carrier-protein] transporter, mitochondrial
   Decanoyl-ACP [extracellular] <-> Decanoyl-ACP [cytosol]

2630. Acyl-[acyl-carrier-protein] transporter, mitochondrial
   hexadecanoyl-acp [extracellular] <-> hexadecanoyl-acp [cytosol]

2631. Acyl-[acyl-carrier-protein] transporter
   hexadecanoyl-acp [extracellular] <-> hexadecanoyl-acp [cytosol]

2632. Asparaginyl-tRNA synthetase, mitochondrial
   ATP [cytosol] + L-Asparagine [extracellular] + tRNA [extracellular] <-> PPi [cytosol] + AMP [cytosol] + 2 H+ [cytosol] + Asn-tRNA(Asn) [cytosol]

2633. Trans-Rxnbwi-115380.Cm
   Phosphate [extracellular] <-> Phosphate [cytosol]

2634. 2-methylbutyl transport (extracellular)
   2-methylbutyl acetate [extracellular] <-> 2-methylbutyl acetate [cytosol]

2635. 2-Methylbutanal transport (extracellular)
   2-Methylbutanal [extracellular] <-> 2-Methylbutanal [cytosol]

2636. 2-Methylbutanal transport (mitochondrial)
   2-Methylbutanal [extracellular] <-> 2-Methylbutanal [cytosol]

2637. 2-methyl-1-butanol transport (extracellular)
   2-methyl-1-butanol [extracellular] <-> 2-methyl-1-butanol [cytosol]

2638. 2-methyl-1-butanol transport (mitochondrial)
   2-methyl-1-butanol [extracellular] <-> 2-methyl-1-butanol [cytosol]

2639. 2-methylpropanal transport (extracellular)
   2-methylpropanal [extracellular] <-> 2-methylpropanal [cytosol]

2640. 2-methylpropanal transport (mitochondrial)
   2-methylpropanal [extracellular] <-> 2-methylpropanal [cytosol]

2641. 2-phenylethanol reversible transport
   2-phenylethanol [extracellular] <-> 2-phenylethanol [cytosol]

2642. 2-phenylethanol reversible transport, mitochondrial
   2-phenylethanol [extracellular] <-> 2-phenylethanol [cytosol]

2643. 3-methylbutanal transport (extracellular)
   3-Methylbutanal [extracellular] <-> 3-Methylbutanal [cytosol]

2644. 3-methylbutanal transport (mitochondrial)
   3-Methylbutanal [extracellular] <-> 3-Methylbutanal [cytosol]

2645. acetyl-CoA transport, nuclear
   Acetyl-CoA [extracellular] <-> Acetyl-CoA [cytosol]

2646. PyrDH
   NAD [cytosol] + CoA [extracellular] + Pyruvate [extracellular] <-> NADH [cytosol] + CO2 [cytosol] + Acetyl-CoA [cytosol]

2647. Intracellular_Acetyl_CoA_transport
   Acetyl-CoA [extracellular] <-> Acetyl-CoA [cytosol]

2648. Intracellular_Acetyl_CoA_transport
   Acetyl-CoA [extracellular] <-> Acetyl-CoA [cytosol]

2649. Intracellular_Acetyl_CoA_transport
   Acetyl-CoA [extracellular] <-> Acetyl-CoA [cytosol]

2650. Intracellular_Acetyl_CoA_transport
   Acetyl-CoA [extracellular] <-> Acetyl-CoA [cytosol]

2651. Acetyl-CoA:CoA antiporter
   CoA [extracellular] + Acetyl-CoA [extracellular] <-> CoA [cytosol] + Acetyl-CoA [cytosol]

2652. Acetyl-Coa:Coa Antiporter, Glyoxysomal
   CoA [extracellular] + Acetyl-CoA [extracellular] <-> CoA [cytosol] + Acetyl-CoA [cytosol]

2653. Acetyl-CoA:CoA antiporter
   CoA [extracellular] + Acetyl-CoA [extracellular] <-> CoA [cytosol] + Acetyl-CoA [cytosol]

2654. AMP transport via diffusion (cytosol to nucleus)
   AMP [extracellular] <-> AMP [cytosol]

2655. CoA transporter (mitochondrial), irreversible
   CoA [extracellular] <-> CoA [cytosol]

2656. coenzyme A transport, nuclear
   CoA [extracellular] <-> CoA [cytosol]

2657. CTP/CMP antiport
   CMP [extracellular] + CTP [extracellular] + 2 H+ [extracellular] <-> CMP [cytosol] + CTP [cytosol] + 2 H+ [cytosol]

2658. Trans-Rxnavi-26378.Ce.Brachyexp.Ctp_Ctp
   CTP [extracellular] <-> CTP [cytosol]

2659. Trans-Rxnavi-27988.Ce.Brachyexp.Ctp_Ctp
   CTP [extracellular] + H+ [extracellular] <-> CTP [cytosol] + H+ [cytosol]

2660. CTP transport via diffusion
   CTP [extracellular] <-> CTP [cytosol]

2661. CTP transport via diffusion
   CTP [extracellular] <-> CTP [cytosol]

2662. farnesyl diphosphate transport (mitochondrial)
   Farnesyldiphosphate [extracellular] <-> Farnesyldiphosphate [cytosol]

2663. farnesyl diphosphate transport
   Farnesyldiphosphate [extracellular] <-> Farnesyldiphosphate [cytosol]

2664. Farnesyl Pyrophosphate Transport
   Farnesyldiphosphate [extracellular] <-> Farnesyldiphosphate [cytosol]

2665. Reduced glutathione via ABC system (vacuolar), EC 7.4.2.i
   H2O [extracellular] + ATP [cytosol] + GSH [extracellular] -> ADP [cytosol] + Phosphate [cytosol] + GSH [cytosol] + H+ [cytosol]

2666. hydrogen peroxide nuclear transport
   H2O2 [extracellular] <-> H2O2 [cytosol]

2667. all-trans-hexaprenyl diphosphate transport, mitochondrial
   all-trans-Hexaprenyl diphosphate [extracellular] <-> all-trans-Hexaprenyl diphosphate [cytosol]

2668. Isoamyl acetate transport (extracellular)
   Isoamyl acetate [extracellular] <-> Isoamyl acetate [cytosol]

2669. isoamyl alcohol transport (extracellular)
   Isoamyl alcohol [extracellular] <-> Isoamyl alcohol [cytosol]

2670. isoamyl alcohol transport (mitochondrial)
   Isoamyl alcohol [extracellular] <-> Isoamyl alcohol [cytosol]

2671. Isobutyl acetate transport (extracellular)
   isobutyl acetate [extracellular] <-> isobutyl acetate [cytosol]

2672. isobutyl alcohol transport (extracellular)
   Isobutyl alcohol [extracellular] <-> Isobutyl alcohol [cytosol]

2673. isobutyl alcohol transport (mitochondrial)
   Isobutyl alcohol [extracellular] <-> Isobutyl alcohol [cytosol]

2674. Tryptophol transport (extracellular
   Tryptophol [extracellular] <-> Tryptophol [cytosol]

2675. Tryptophol transport (mitochondrial)
   Tryptophol [extracellular] <-> Tryptophol [cytosol]

2676. Isopentenyl diphosphate transport, mitochondrial
   Isopentenyldiphosphate [extracellular] <-> Isopentenyldiphosphate [cytosol]

2677. Isopentenyl diphosphate transport
   Isopentenyldiphosphate [extracellular] <-> Isopentenyldiphosphate [cytosol]

2678. Isopentenyl diphosphate transport
   Isopentenyldiphosphate [extracellular] <-> Isopentenyldiphosphate [cytosol]

2679. 1D-myo-Inositol 1,4,5-trisphosphate nuclear transport via diffusion
   Ins(1,4,5)P3 [extracellular] <-> Ins(1,4,5)P3 [cytosol]

2680. 1D-myo-Inositol 1,4,5-trisphosphate transport via diffusion
   Ins(1,4,5)P3 [extracellular] <-> Ins(1,4,5)P3 [cytosol]

2681. N,N-bisformyl-dityrosine transport (extracellular)
   N,N-bisformyl-dityrosine [extracellular] <-> N,N-bisformyl-dityrosine [cytosol]

2682. ammonia nuclear transport
   NH3 [extracellular] <-> NH3 [cytosol]

2683. Octadecynoate (n-C18:2) transport in via uniport
   octadecadienoate (n-C18:2) [extracellular] <-> octadecadienoate (n-C18:2) [cytosol]

2684. all-trans-Pentaprenyl diphosphate transport, mitochondrial
   pendp [extracellular] <-> pendp [cytosol]

2685. Phenethyl acetate transport (extracellular)
   Phenethyl acetate [extracellular] <-> Phenethyl acetate [cytosol]

2686. phytosphinganine 1-phosphate endoplasmic reticular transport
   Phytosphingosine 1-phosphate [extracellular] <-> Phytosphingosine 1-phosphate [cytosol]

2687. sphinganine 1-phosphate endoplasmic reticular transport
   Sphinganine 1-phosphate [extracellular] <-> Sphinganine 1-phosphate [cytosol]

2688. sphinganine 1-phosphate transport
   Sphinganine 1-phosphate [extracellular] <-> Sphinganine 1-phosphate [cytosol]

2689. Taurcholate via ABC system (vacuolar)
   H2O [extracellular] + ATP [cytosol] + Taurocholate [extracellular] -> ADP [cytosol] + Phosphate [cytosol] + H+ [cytosol] + Taurocholate [cytosol]

2690. oxidized thioredoxin peroxisomal transport via diffusion
   trdox [extracellular] <-> trdox [cytosol]

2691. oxidized thioredoxin transport via diffusion
   trdox [extracellular] <-> trdox [cytosol]

2692. reduced thioredoxin peroxisomal transport via diffusion
   trdrd [extracellular] <-> trdrd [cytosol]

2693. reduced thioredoxin transport via diffusion
   trdrd [extracellular] <-> trdrd [cytosol]

2694. fatty acid intracellular transport
   Lignoceroyl-CoA [extracellular] <-> Lignoceroyl-CoA [cytosol]

2695. Heptadecanoate-transport-via-proton-symport
   H+ [extracellular] + heptadecanoate (C17:0) [extracellular] <-> H+ [cytosol] + heptadecanoate (C17:0) [cytosol]

2696. formate dehydrogenase (quinone-8) (periplasm), EC 1.2.2.1
   Formate [extracellular] + H+ [extracellular] + Ubiquinone-8 [extracellular] -> CO2 [cytosol] + Ubiquinol-8 [cytosol]

2697. Formate Dehydrogenase (menaquinone-8) (periplasm), EC 1.2.2.1
   Formate [extracellular] + H+ [extracellular] + Menaquinone 8 [extracellular] -> CO2 [cytosol] + Menaquinol 8 [cytosol]

2698. sodium proton antiporter (H:NA is 1.5) (periplasm)
   3 H+ [extracellular] <-> 3 H+ [cytosol]

2699. Formate Dehydrogenase (methylmenaquinone-7: 1 protons), EC 1.2.2.1
   Formate [extracellular] + 2 H+ [extracellular] + methylmenaquinone 7 [extracellular] <-> CO2 [cytosol] + H+ [cytosol] + methymenaquinol 7 [cytosol]

2700. Hydrogenase (methylmenaquinone-7)
   H2 [extracellular] + methylmenaquinone 7 [extracellular] <-> methymenaquinol 7 [cytosol]

2701. NADH dehydrogenase (methylmenaquinone-7 & 4 protons), EC 1.6.5.3
   NADH [cytosol] + 5 H+ [extracellular] + methylmenaquinone 7 [extracellular] <-> NAD [cytosol] + 4 H+ [cytosol] + methymenaquinol 7 [cytosol]

2702. Glutathione export via ABC system, EC 3.6.3.M9
   H2O [extracellular] + ATP [cytosol] + GSH [extracellular] -> ADP [cytosol] + Phosphate [cytosol] + GSH [cytosol] + H+ [cytosol]

2703. NADH dehydrogenase (ubiquinone-8 & 4 protons), EC 1.6.5.3
   NADH [cytosol] + 5 H+ [extracellular] + Ubiquinone-8 [extracellular] <-> NAD [cytosol] + 4 H+ [cytosol] + Ubiquinol-8 [cytosol]

2704. Trimethylamine N-oxide reductase (ubiquinol 8)
   H+ [extracellular] + (CH3)3NO [extracellular] + Ubiquinol-8 [extracellular] -> H2O [cytosol] + (CH3)3N [cytosol] + Ubiquinone-8 [cytosol]

2705. NADH-Ubiquinone Oxidoreductase (Na+ translocating)
   NADH [cytosol] + H+ [extracellular] + 2 Na+ [extracellular] + Ubiquinone-8 [extracellular] <-> NAD [cytosol] + 2 Na+ [cytosol] + Ubiquinol-8 [cytosol]

2706. Isoprene diffusion
   Isoprene [extracellular] <-> Isoprene [cytosol]

2707. ATP synthase (three protons for one ATP), EC 3.6.3.14
   ADP [cytosol] + Phosphate [extracellular] + 3 H+ [extracellular] <-> H2O [cytosol] + ATP [cytosol] + 2 H+ [cytosol]

2708. S-Adenosyl-L-homocysteine transporter
   S-Ribosylhomocysteine [extracellular] <-> S-Ribosylhomocysteine [cytosol]

2709. 3,4-Dihydroxy-2-butanone 4-phosphate transporter
   3-4-dihydroxy-2-butanone4-phosphate [extracellular] <-> 3-4-dihydroxy-2-butanone4-phosphate [cytosol]

2710. Dephospho-CoA transporter
   2 H+ [extracellular] + Dephospho-CoA [extracellular] <-> 2 H+ [cytosol] + Dephospho-CoA [cytosol]

2711. TRANS-RXNBWI-36.cd
   CoA [extracellular] + Dephospho-CoA [extracellular] <-> CoA [cytosol] + Dephospho-CoA [cytosol]

2712. TRANS-RXNBWI-36.cd
   CoA [extracellular] + Dephospho-CoA [extracellular] <-> CoA [cytosol] + Dephospho-CoA [cytosol]

2713. 4-Aminobutyrate transport via ABC system
   H2O [extracellular] + ATP [cytosol] + GABA [extracellular] -> ADP [cytosol] + Phosphate [cytosol] + H+ [cytosol] + GABA [cytosol]

2714. 5mta transport irreversible, extracellular
   5-Methylthioadenosine [extracellular] <-> 5-Methylthioadenosine [cytosol]

2715. 5-Methylthioadenosine transport via diffusion
   5-Methylthioadenosine [extracellular] <-> 5-Methylthioadenosine [cytosol]

2716. 5-Methylthioadenosine transport via diffusion
   5-Methylthioadenosine [extracellular] <-> 5-Methylthioadenosine [cytosol]

2717. Aerobactin transport via ABC system
   H2O [extracellular] + ATP [cytosol] + Aerobactin [extracellular] -> ADP [cytosol] + Phosphate [cytosol] + H+ [cytosol] + Aerobactin [cytosol]

2718. deoxyadenosine transport
   5'-Deoxyadenosine [extracellular] <-> 5'-Deoxyadenosine [cytosol]

2719. -
   5'-Deoxyadenosine [extracellular] <-> 5'-Deoxyadenosine [cytosol]

2720. -
   5'-Deoxyadenosine [extracellular] <-> 5'-Deoxyadenosine [cytosol]

2721. fatty-acid--CoA ligase (n-C14:0) transport
   ATP [cytosol] + CoA [extracellular] + Myristic acid [extracellular] -> PPi [cytosol] + AMP [cytosol] + H+ [cytosol] + Myristoyl-CoA [cytosol]

2722. fatty-acid--CoA ligase (hexadecanoate) transport
   ATP [cytosol] + CoA [extracellular] + Palmitate [extracellular] -> PPi [cytosol] + AMP [cytosol] + H+ [cytosol] + Palmitoyl-CoA [cytosol]

2723. iron (II) transport via ABC system
   H2O [extracellular] + ATP [cytosol] + Fe2+ [extracellular] -> ADP [cytosol] + Phosphate [cytosol] + Fe2+ [cytosol] + H+ [cytosol]

2724. N-formyl-L-methionine transport via ABC system
   H2O [extracellular] + ATP [cytosol] + N-Formyl-L-methionine [extracellular] -> ADP [cytosol] + Phosphate [cytosol] + H+ [cytosol] + N-Formyl-L-methionine [cytosol]

2725. glucose 1-dehydrogenase (NADP) extracellular
   NADP [cytosol] + D-Glucose [extracellular] <-> NADPH [cytosol] + H+ [cytosol] + Gluconolactone [cytosol]

2726. rxn42829_c, EC 1.1.5.9
   D-Glucose [extracellular] + 2 H+ [extracellular] + ETR-Quinones [extracellular] <-> 2 H+ [cytosol] + Gluconolactone [cytosol] + ETR-Quinols [cytosol]

2727. H+/K+-exchanging ATPase
   H2O [extracellular] + ATP [cytosol] + H+ [extracellular] + K+ [extracellular] <-> ADP [cytosol] + Phosphate [cytosol] + 2 H+ [cytosol] + K+ [cytosol]

2728. D-mannose transport via ABC system
   H2O [extracellular] + ATP [cytosol] + D-Mannose [extracellular] -> ADP [cytosol] + Phosphate [cytosol] + H+ [cytosol] + D-Mannose [cytosol]

2729. Trans-Rxnavi-26732.Ce.Brachyexp.Mannitol_Mannitol
   H2O [extracellular] + ATP [cytosol] + D-Mannitol [extracellular] -> ADP [cytosol] + Phosphate [cytosol] + H+ [cytosol] + D-Mannitol [cytosol]

2730. 2-oxohexanedioic acid transport in via proton symport
   H+ [extracellular] + 2-oxohexanedioic acid [extracellular] <-> H+ [cytosol] + 2-oxohexanedioic acid [cytosol]

2731. A-band LPS efflux transporter via ABC system
   H2O [extracellular] + ATP [cytosol] + Pseudomonas aeruginosa A-band lipopolysaccharide [extracellular] <-> ADP [cytosol] + Phosphate [cytosol] + H+ [cytosol] + Pseudomonas aeruginosa A-band lipopolysaccharide [cytosol]

2732. Alginate production outer membrane protein
   Acetylated Alginate [extracellular] <-> Acetylated Alginate [cytosol]

2733. PQS release
   2-heptyl-3-hydroxy-4-quinolone [extracellular] <-> 2-heptyl-3-hydroxy-4-quinolone [cytosol]

2734. NADH dehydrogenase (ubiquinone-8 & 3.5 protons)
   10 NADH [cytosol] + 45 H+ [extracellular] + 10 Ubiquinone-8 [extracellular] <-> 10 NAD [cytosol] + 35 H+ [cytosol] + 10 Ubiquinol-8 [cytosol]

2735. NADH dehydrogenase (ubiquinone-8 & 3.5 protons)
   10 NADH [cytosol] + 45 H+ [extracellular] + 10 Ubiquinone-8 [extracellular] <-> 10 NAD [cytosol] + 35 H+ [cytosol] + 10 Ubiquinol-8 [cytosol]

2736. mannitol transport via PEP:Pyr PTS
   Phosphoenolpyruvate [cytosol] + D-Mannitol [extracellular] -> Pyruvate [cytosol] + 1-O-phosphonato-D-mannitol [cytosol]

2737. NADH dehydrogenase (ubiquinone-8 & 3.5 protons)
   10 NADH [cytosol] + 45 H+ [extracellular] + 10 Ubiquinone-8 [extracellular] <-> 10 NAD [cytosol] + 35 H+ [cytosol] + 10 Ubiquinol-8 [cytosol]

2738. mannitol transport via PEP:Pyr PTS
   Phosphoenolpyruvate [cytosol] + D-Mannitol [extracellular] -> Pyruvate [cytosol] + 1-O-phosphonato-D-mannitol [cytosol]

2739. NADH dehydrogenase (ubiquinone-8 & 3.5 protons)
   10 NADH [cytosol] + 45 H+ [extracellular] + 10 Ubiquinone-8 [extracellular] <-> 10 NAD [cytosol] + 35 H+ [cytosol] + 10 Ubiquinol-8 [cytosol]

2740. cytochrome-bd oxidase (2 protons translocated)
   0.5 O2 [extracellular] + 4 H+ [extracellular] + cytochrome-bd-red [extracellular] <-> H2O [cytosol] + 2 H+ [cytosol] + cytochrome-bd-ox [cytosol]

2741. cytochrome-bo reductase (ubiquinol: 2 protons)
   Ubiquinol-8 [extracellular] + cytochrome-bo-ox [extracellular] <-> 2 H+ [cytosol] + Ubiquinone-8 [cytosol] + cytochrome-bo-red [cytosol]

2742. cytochrome-bd oxidase (2 protons translocated)
   0.5 O2 [extracellular] + 4 H+ [extracellular] + cytochrome-bo-red [extracellular] <-> H2O [cytosol] + 2 H+ [cytosol] + cytochrome-bo-ox [cytosol]

2743. cytochrome-aa oxidase (2 protons translocated)
   0.5 O2 [extracellular] + 4 H+ [extracellular] + cytochrome-aa-red [extracellular] <-> H2O [cytosol] + 2 H+ [cytosol] + cytochrome-aa-ox [cytosol]

2744. cytochrome oxidase cbb3 (Ubiquinol-8: 2 protons)
   Ubiquinol-8 [extracellular] + cytochrome-cbb-ox [extracellular] <-> 2 H+ [cytosol] + Ubiquinone-8 [cytosol] + cytochrome-cbb-red [cytosol]

2745. cytochrome oxidase cbb3 (Ubiquinol-8: 2 protons)
   0.5 O2 [extracellular] + 4 H+ [extracellular] + cytochrome-cbb-red [extracellular] <-> H2O [cytosol] + 2 H+ [cytosol] + cytochrome-cbb-ox [cytosol]

2746. Mg2+-Atpase, EC 3.6.3.1, 7.6.2.1
   H2O [extracellular] + ATP [cytosol] + Phospholipids [extracellular] <-> ADP [cytosol] + Phosphate [cytosol] + H+ [cytosol] + Phospholipids [cytosol]

2747. TRANS-RXNAVI-26723.ce
   Phospholipids [extracellular] <-> Phospholipids [cytosol]

2748. Mg2+-Atpase, EC 3.6.3.1
   H2O [extracellular] + ATP [cytosol] + (2R)-2,3-bis{[(9Z,12Z,15Z)-octadeca-9,12,15-trienoyl]oxy}propyl 2-(trimethylazaniumyl)ethyl phosphate [extracellular] -> ADP [cytosol] + Phosphate [cytosol] + H+ [cytosol] + (2R)-2,3-bis{[(9Z,12Z,15Z)-octadeca-9,12,15-trienoyl]oxy}propyl 2-(trimethylazaniumyl)ethyl phosphate [cytosol]

2749. Mg2+-Atpase, EC 3.6.3.1
   H2O [extracellular] + ATP [cytosol] + (2R)-2,3-bis(hexadecanoyloxy)propyl 2-(trimethylazaniumyl)ethyl phosphate [extracellular] -> ADP [cytosol] + Phosphate [cytosol] + H+ [cytosol] + (2R)-2,3-bis(hexadecanoyloxy)propyl 2-(trimethylazaniumyl)ethyl phosphate [cytosol]

2750. Mg2+-Atpase, EC 3.6.3.1
   H2O [extracellular] + ATP [cytosol] + 1-Palmitoylglycerol 3-phosphate [extracellular] -> ADP [cytosol] + Phosphate [cytosol] + H+ [cytosol] + 1-Palmitoylglycerol 3-phosphate [cytosol]

2751. Mg2+-Atpase, EC 3.6.3.1
   H2O [extracellular] + ATP [cytosol] + 2,3-Bis-O-(geranylgeranyl)glycerol 1-phosphate [extracellular] -> ADP [cytosol] + Phosphate [cytosol] + H+ [cytosol] + 2,3-Bis-O-(geranylgeranyl)glycerol 1-phosphate [cytosol]

2752. Mg2+-Atpase, EC 3.6.3.1
   H2O [extracellular] + ATP [cytosol] + CDP-2,3-bis-O-(geranylgeranyl)-sn-glycerol [extracellular] -> ADP [cytosol] + Phosphate [cytosol] + H+ [cytosol] + CDP-2,3-bis-O-(geranylgeranyl)-sn-glycerol [cytosol]

2753. Mg2+-Atpase, EC 3.6.3.1
   H2O [extracellular] + ATP [cytosol] + 2,3-bis-O-geranylgeranyl-sn-glycero-1-phospho-1'-myo-inositol 3-phosphate [extracellular] -> ADP [cytosol] + Phosphate [cytosol] + H+ [cytosol] + 2,3-bis-O-geranylgeranyl-sn-glycero-1-phospho-1'-myo-inositol 3-phosphate [cytosol]

2754. Mg2+-Atpase, EC 3.6.3.1
   H2O [extracellular] + ATP [cytosol] + 2,3-bis-O-geranylgeranyl-sn-glycero-1-phospho-1'-myo-inositol [extracellular] -> ADP [cytosol] + Phosphate [cytosol] + H+ [cytosol] + 2,3-bis-O-geranylgeranyl-sn-glycero-1-phospho-1'-myo-inositol [cytosol]

2755. Mg2+-Atpase, EC 3.6.3.1
   H2O [extracellular] + ATP [cytosol] + 2-O-geranylgeranyl-3-O-geranylfarnesyl-sn-glycero-1-phospho-1'-myo-inositol [extracellular] -> ADP [cytosol] + Phosphate [cytosol] + H+ [cytosol] + 2-O-geranylgeranyl-3-O-geranylfarnesyl-sn-glycero-1-phospho-1'-myo-inositol [cytosol]

2756. Mg2+-Atpase, EC 3.6.3.1
   H2O [extracellular] + ATP [cytosol] + (difarnesylgeranyl)glyceryl-phosphoinositol [extracellular] -> ADP [cytosol] + Phosphate [cytosol] + H+ [cytosol] + (difarnesylgeranyl)glyceryl-phosphoinositol [cytosol]

2757. Mg2+-Atpase, EC 3.6.3.1
   H2O [extracellular] + ATP [cytosol] + 1-palmitoyl-2-vernoloyl-phosphatidylcholine [extracellular] -> ADP [cytosol] + Phosphate [cytosol] + H+ [cytosol] + 1-palmitoyl-2-vernoloyl-phosphatidylcholine [cytosol]

2758. Mg2+-Atpase, EC 3.6.3.1
   H2O [extracellular] + ATP [cytosol] + phosphatidylserine (dioctadecanoyl, n-C18:0) [extracellular] -> ADP [cytosol] + Phosphate [cytosol] + H+ [cytosol] + phosphatidylserine (dioctadecanoyl, n-C18:0) [cytosol]

2759. Mg2+-Atpase, EC 3.6.3.1
   H2O [extracellular] + ATP [cytosol] + 1,2-dipalmitoyl-phosphatidylserine [extracellular] -> ADP [cytosol] + Phosphate [cytosol] + H+ [cytosol] + 1,2-dipalmitoyl-phosphatidylserine [cytosol]

2760. Mg2+-Atpase, EC 3.6.3.1
   H2O [extracellular] + ATP [cytosol] + 1,2-dioctadecanoyl-phosphatidyl-ethanolamine [extracellular] -> ADP [cytosol] + Phosphate [cytosol] + H+ [cytosol] + 1,2-dioctadecanoyl-phosphatidyl-ethanolamine [cytosol]

Subsystem: Transport